Threonine and Lysine Metabolism in Methanosarcina acetivorans C2A
Subsystem of M_acetivorans_iMB745 (ankueken/concordant_complexes), a genome-scale metabolic model of Methanosarcina acetivorans C2A. It holds 10 reactions and 8 genes.
The model file names no subsystems; reactions are grouped by the subsystem or pathway that their identifiers have in BiGG, VMH, KEGG or MetaCyc, so a group may be only a fragment of its pathway.

- 26dap-LL <-> 26dap-M in the cytoplasm. Diaminopimelate epimerase (EC 5.1.1.7), no gene assigned.
- 26dap-M + H+ -> CO2 + lys-L in the cytoplasm. Diaminopimelate decarboxylase (EC 4.1.1.20), encoded by lysA [MA0726].
- lys-L <-> (3S)-3,6-Diaminohexanoate in the cytoplasm. Lysine 2,3-aminomutase (EC 5.4.3.2), encoded by kamA [MA3979].
- (3S)-3,6-Diaminohexanoate + Acetyl-CoA -> CoA + H+ + N-epsilon-acetyl-beta-lysine in the cytoplasm. BLAT, encoded by ablB [MA3978].
- NADP+ + 2,3,4,5-Tetrahydrodipicolinate <-> 2,3-Dihydrodipicolinate + H+ + NADPH in the cytoplasm. Dihydrodipicolinate reductase (NADPH) (EC 1.3.1.26), encoded by dapB [MA4474].
- hom-L + NADP+ <-> L-Aspartate 4-semialdehyde + H+ + NADPH in the cytoplasm. Homoserine dehydrogenase (NADPH) (EC 1.1.1.3), encoded by MA_RS13380 [MA2572].
- L-Aspartate 4-semialdehyde + Pyruvate -> 2,3-Dihydrodipicolinate + 2 H2O in the cytoplasm. Dihydrodipicolinate synthase, encoded by dapA [MA4473].
- ATP + hom-L -> ADP + H+ + O-Phospho-L-homoserine in the cytoplasm. Homoserine kinase (EC 2.7.1.39), no gene assigned.
- H2O + O-Phospho-L-homoserine -> Phosphate + thr-L in the cytoplasm. Threonine synthase (EC 4.2.3.1), encoded by thrC [MA1610].
- 2-Oxoglutarate + N-Succinyl-LL-2,6-diaminoheptanedioate <-> glu-L + N-Succinyl-2-L-amino-6-oxoheptanedioate in the cytoplasm. Succinyldiaminopimelate transaminase (EC 2.6.1.17), encoded by MA_RS00620 [MA0119].